One subsystem of Gut microbiome atlas model msp_1158, a genome-scale metabolic model of Porphyromonas somerae (metagenomic species pangenome msp_1158): 7 reactions.
The model file names no subsystems; reactions are grouped by the subsystem or pathway that their identifiers have in BiGG, VMH, KEGG or MetaCyc, so a group may be only a fragment of its pathway.

1. L-Lysine 2,3-aminomutase, EC 5.4.3.2
   L-Lysine <=> L-beta-Lysine  (cytosol)

2. (3S)-3,6-Diaminohexanoate 5,6-aminomutase, EC 5.4.3.3
   L-beta-Lysine <=> (3S,5S)-3,5-Diaminocaproate  (cytosol)

3. L-Lysine carboxy-lyase, EC 4.1.1.18
   L-Lysine + H+ => CO2 + Cadaverine  (cytosol)

4. Butanoyl-CoA:acetoacetate CoA-transferase, EC 2.8.3.9
   Butyryl-CoA + Acetoacetate <=> Butyrate + Acetoacetyl-CoA  (cytosol)

5. L-3-Aminobutyryl-CoA ammonia-lyase, EC 4.3.1.14
   L-3-Aminobutyryl-CoA => NH3 + Crotonyl-CoA  (cytosol)

6. 5,10-Methylenetetrahydrofolate:glycine hydroxymethyltransferase, EC 2.1.2.1, 4.1.2.-
   Glycine + 4-Trimethylammoniobutanal <=> 3-Hydroxy-N6,N6,N6-trimethyl-L-lysine  (cytosol)

7. L-erythro-3,5-diaminohexanoate:NAD+ oxidoreductase (deaminating), EC 1.4.1.11
   NADH + NH3 + H+ + (S)-5-Amino-3-oxohexanoate => H2O + NAD + (3S,5S)-3,5-Diaminocaproate  (cytosol)

Subsystem: Lysine degradation